Lysine biosynthesis in Campylobacter jejuni
Subsystem of 2572075.3 (emmamglass/PATHGENN), a genome-scale metabolic model of Campylobacter jejuni. It holds 11 reactions and 12 genes.
The model file names no subsystems; reactions are grouped by the subsystem or pathway that their identifiers have in BiGG, VMH, KEGG or MetaCyc, so a group may be only a fragment of its pathway.
Gene identifiers with a prefix, such as cjs:CJS3_1609, appear to be sequence matches in KEGG and can belong to other species.

- N-Succinyl-L-2,6-diaminopimelate + H2O ⇌ Succinate + LL-2,6-Diaminopimelate in the cytosol. N-Succinyl-LL-2,6-diaminoheptanedioate amidohydrolase (EC 3.5.1.18), encoded by cje:Cj1048c.
- LL-2,6-Diaminopimelate ⇌ meso-2,6-Diaminopimelate in the cytosol. DAPE (EC 5.1.1.7), encoded by cjs:CJS3_1609.
- UDP-N-acetylmuramoyl-L-alanyl-D-glutamate + ATP + meso-2,6-Diaminopimelate → UDP-N-acetylmuramoyl-L-alanyl-D-gamma-glutamyl-meso-2-6-diaminopimelate + ADP + Phosphate + H+ in the cytosol. Udp-N-Acetylmuramoyl-L-Alanyl-D-Glutamate:(L)-Meso-2,6-Diaminoheptanedioate Gamma-Ligase (Adp-Forming) (EC 6.3.2.13), encoded by cje:Cj1641.
- Ala-Ala + UDP-N-acetylmuramoyl-L-alanyl-D-gamma-glutamyl-meso-2-6-diaminopimelate + ATP ⇌ ADP + Phosphate + H+ + UDP-N-acetylmuramoyl-L-alanyl-D-glutamyl-6-carboxy-L-lysyl-D-alanyl- D-alanine in the cytosol. UDP-N-acetylmuramoyl-L-alanyl-D-glutamyl-meso-2,6-diaminopimeloyl-D-alanyl-D-alanine synthetase (EC 6.3.2.10, 6.3.2.15), encoded by hmo:HM1_1592 or cje:Cj0795c or kim:G3T16_04170.
- H+ + meso-2,6-Diaminopimelate → CO2 + L-Lysine in the cytosol. DAP-decarboxylase (EC 4.1.1.20), encoded by cje:Cj0314.
- Saccharopine + H2O + NAD ⇌ L-Lysine + NADH + 2-Oxoglutarate + H+ in the cytosol. N6-(L-1,3-Dicarboxypropyl)-L-Lysine:Nad+ Oxidoreductase (L-Lysine-Forming) (EC 1.5.1.7), encoded by cje:Cj0172c.
- 2-Oxoglutarate + N-Succinyl-L-2,6-diaminopimelate ⇌ N-Succinyl-L-2-amino-6-oxopimelate + L-Glutamate in the cytosol. N-Succinyl-L-2,6-Diaminoheptanedioate:2-Oxoglutarate Amino-Transferase (EC 2.6.1.17), encoded by cjej:N564_00212.
- H2O + Succinyl-CoA + tetrahydrodipicolinate ⇌ N-Succinyl-L-2-amino-6-oxopimelate + CoA in the cytosol. Succinyl-Coa:2,3,4,5-Tetrahydropyridine-2,6-Dicarboxylate N-Succinyltransferase (EC 2.3.1.117), encoded by cje:Cj1605c.
- 2-Oxoglutarate + LL-2,6-Diaminopimelate → H2O + L-Glutamate + H+ + tetrahydrodipicolinate in the cytosol. Ll-Dap Aminotransferase (EC 2.6.1.83), encoded by tid:Thein_0755.
- tetrahydrodipicolinate + NAD ⇌ Dihydrodipicolinate + NADH + H+ in the cytosol. (S)-2,3,4,5-tetrahydropyridine-2,6-dicarboxylate:NAD(P)+ oxidoreductase (EC 1.3.1.26), encoded by cje:Cj0197c.
- NADP + tetrahydrodipicolinate ⇌ NADPH + H+ + Dihydrodipicolinate in the cytosol. (S)-2,3,4,5-tetrahydropyridine-2,6-dicarboxylate:NAD(P)+ oxidoreductase (EC 1.3.1.26), encoded by cje:Cj0197c.